3,8-divinyl-chlorophyllide a biosynthesis III (aerobic, light independent) in an organism or community that the file does not name
Subsystem of output_orthofinder_from_UTI89 (PaulineGHG/aucomana), a genome-scale metabolic model of an organism or community that the file does not name. It holds 5 reactions and 10 genes.

1. uroporphyrinogen decarboxylase (UROGENDECARBOX-RXN)
   uroporphyrinogen-III + 4 H+ → coproporphyrinogen III + 4 CO2  (cytosol)
   Genes: LF82_0979

2. coproporphyrinogen III oxidase, aerobic (RXN0-1461)
   coproporphyrinogen III + 2 H+ + dioxygen → protoporphyrinogen IX + 2 CO2 + 2 H2O  (cytosol)
   Genes: (LF82_0984) or (LF82_0980) or (LF82_604 and LF82_543) or (LF82_3195)

3. protoporphyrinogen oxidase (PROTOPORGENOXI-RXN)
   protoporphyrinogen IX + 3 dioxygen → protoporphyrin IX + 3 hydrogen peroxide  (cytosol)
   Genes: LF82_0981

4. hypothetical protein YfbK (RXN1F-20)
   ATP + protoporphyrin IX + Mg2+ + H2O → 3 H+ + Mg-protoporphyrin + phosphate + ADP  (cytosol)
   Genes: (LF82_3385) or (LF82_1753)

5. S-adenosylmethionine-dependent methyltransferase (RXN-MG-PROTOPORPHYRIN-METHYLESTER-SYN)
   S-adenosyl-L-methionine + Mg-protoporphyrin → S-adenosyl-L-homocysteine + magnesium-protoporphyrin IX 13-monomethyl ester  (cytosol)
   Genes: LF82_2146

Genes: LF82_0981, LF82_2146, LF82_0984, LF82_0980, LF82_604, LF82_543, LF82_3195, LF82_3385, LF82_1753, LF82_0979